Alginate biosynthesis in Pseudomonas putida KT2440
Subsystem of IJN1463EXP_duplicated (brsynth/damn_library), a genome-scale metabolic model of Pseudomonas putida KT2440. It holds 41 reactions and 12 genes.
The model file names no subsystems; reactions are grouped by the subsystem or pathway that their identifiers have in BiGG, VMH, KEGG or MetaCyc, so a group may be only a fragment of its pathway.

1. GDP mannose 6 dehydrogenase (GDPMANNDH)
   GDP-D-mannose + H2O + 2 Nicotinamide adenine dinucleotide => GDP D mannuronate + 3 H+ + 2 Nicotinamide adenine dinucleotide - reduced  (cytosol)
   Genes: algD [PP_1288]

2. Prealginate biosynthesis from KT2440 (PALGSKT)
   5 GDP D mannuronate [cytosol] + H2O [cytosol] => 5 GDP [cytosol] + 5 H+ [periplasm] + Prealginate KT2440 beta 1 4 linked copolymers of beta D mannuronic acid 5 units [periplasm]
   Genes: alg44 [PP_1286] and alg8 [PP_1287] and algK [PP_1285] and algX [PP_1282]

3. Alginate lyase (ALGL)
   4 H2O + Prealginate KT2440 beta 1 4 linked copolymers of beta D mannuronic acid 5 units => 5 D Mannuronate  (periplasm)
   Genes: algL [PP_1281]

4. Alginate secretion  AlgE dependent (ALGSex11)
   D Mannuronate [periplasm] => D Mannuronate [extracellular space]
   Genes: algE [PP_1284]

5. Alginate lyase (ALGL2)
   H2O + Prealginate KT2440 beta 1 4 linked copolymers of beta D mannuronic acid 5 units => Dimmer of D mannuronate + Trimmer of D mannuronate  (periplasm)
   Genes: algL [PP_1281]

6. Alginate secretion  AlgE dependent (ALGSex12)
   Dimmer of D mannuronate [periplasm] => Dimmer of D mannuronate [extracellular space]
   Genes: algE [PP_1284]

7. Alginate secretion  AlgE dependent (ALGSex13)
   Trimmer of D mannuronate [periplasm] => Trimmer of D mannuronate [extracellular space]
   Genes: algE [PP_1284]

8. O Acetylation of Alginate  2 units   acetyl coa dependent (ALGAC1)
   Acetyl-CoA [cytosol] + Prealginate KT2440 beta 1 4 linked copolymers of beta D mannuronic acid 5 units [periplasm] => Coenzyme A [cytosol] + Polymer 5 units of D mannuronate 1units acetylated [periplasm]
   Genes: algF [PP_1278] and algI [PP_1280] and algJ [PP_1279]

9. Alginate C5 mannuronate epimerase (ALGE9_for)
   Polymer 5 units of D mannuronate 1units acetylated => Alginate 1 units of acetylated D mannuronate and 4 units ofL guluronate  (periplasm)
   Genes: algG [PP_1283]

10. Alginate secretion  AlgE dependent (ALGSex10)
   Alginate 1 units of acetylated D mannuronate and 4 units ofL guluronate [periplasm] => Alginate 1 units of acetylated D mannuronate and 4 units ofL guluronate [extracellular space]
   Genes: algE [PP_1284]

11. Alginate C5 mannuronate epimerase (ALGE9_rev)
   Alginate 1 units of acetylated D mannuronate and 4 units ofL guluronate => Polymer 5 units of D mannuronate 1units acetylated  (periplasm)

12. O Acetylation of Alginate  2 units   acetyl coa dependent (ALGAC2)
   2 Acetyl-CoA [cytosol] + Prealginate KT2440 beta 1 4 linked copolymers of beta D mannuronic acid 5 units [periplasm] => 2 Coenzyme A [cytosol] + Polymer 5 units of D mannuronate 2 units acetylated [periplasm]
   Genes: algI [PP_1280] and algJ [PP_1279]

13. Alginate C5 mannuronate epimerase (ALGE8_for)
   Polymer 5 units of D mannuronate 2 units acetylated => Alginate 2 units of acetylated D mannuronate and 3 units ofL guluronate  (periplasm)
   Genes: algG [PP_1283]

14. Alginate secretion  AlgE dependent (ALGSex9)
   Alginate 2 units of acetylated D mannuronate and 3 units ofL guluronate [periplasm] => Alginate 2 units of acetylated D mannuronate and 3 units ofL guluronate [extracellular space]
   Genes: algE [PP_1284]

15. Alginate C5 mannuronate epimerase (ALGE8_rev)
   Alginate 2 units of acetylated D mannuronate and 3 units ofL guluronate => Polymer 5 units of D mannuronate 2 units acetylated  (periplasm)

16. O Acetylation of Alginate  3 units   acetyl coa dependent (ALGAC3)
   3 Acetyl-CoA [cytosol] + Prealginate KT2440 beta 1 4 linked copolymers of beta D mannuronic acid 5 units [periplasm] => 3 Coenzyme A [cytosol] + Polymer 5 units of D mannuronate 3 units acetylated [periplasm]
   Genes: algF [PP_1278] and algI [PP_1280] and algJ [PP_1279]

17. Alginate C5 mannuronate epimerase (ALGE7_for)
   Polymer 5 units of D mannuronate 3 units acetylated => Alginate 3 units of acetylated D mannuronate and 2 units ofL guluronate  (periplasm)
   Genes: algG [PP_1283]

18. Alginate secretion  AlgE dependent (ALGSex8)
   Alginate 3 units of acetylated D mannuronate and 2 units ofL guluronate [periplasm] => Alginate 3 units of acetylated D mannuronate and 2 units ofL guluronate [extracellular space]
   Genes: algE [PP_1284]

19. Alginate C5 mannuronate epimerase (ALGE7_rev)
   Alginate 3 units of acetylated D mannuronate and 2 units ofL guluronate => Polymer 5 units of D mannuronate 3 units acetylated  (periplasm)

20. O Acetylation of Alginate  4 units   acetyl coa dependent (ALGAC4)
   4 Acetyl-CoA [cytosol] + Prealginate KT2440 beta 1 4 linked copolymers of beta D mannuronic acid 5 units [periplasm] => 4 Coenzyme A [cytosol] + Polymer 5 units of D mannuronate 4 units acetylated [periplasm]
   Genes: algF [PP_1278] and algI [PP_1280] and algJ [PP_1279]

21. Alginate C5 mannuronate epimerase (ALGE6_for)
   Polymer 5 units of D mannuronate 4 units acetylated => Alginate 4 units of acetylated D mannuronate and one unit ofL guluronate  (periplasm)
   Genes: algG [PP_1283]

22. Alginate secretion  AlgE dependent (ALGSex7)
   Alginate 4 units of acetylated D mannuronate and one unit ofL guluronate [periplasm] => Alginate 4 units of acetylated D mannuronate and one unit ofL guluronate [extracellular space]
   Genes: algE [PP_1284]

23. Alginate C5 mannuronate epimerase (ALGE6_rev)
   Alginate 4 units of acetylated D mannuronate and one unit ofL guluronate => Polymer 5 units of D mannuronate 4 units acetylated  (periplasm)

24. O Acetylation of Alginate  5 units   acetyl coa dependent (ALGAC5)
   5 Acetyl-CoA [cytosol] + Prealginate KT2440 beta 1 4 linked copolymers of beta D mannuronic acid 5 units [periplasm] => Alginate 5 units of D mannuronate completelly acetylated [periplasm] + 5 Coenzyme A [cytosol]
   Genes: algF [PP_1278] and algI [PP_1280] and algJ [PP_1279]

25. Alginate secretion  AlgE dependent (ALGSex6)
   Alginate 5 units of D mannuronate completelly acetylated [periplasm] => Alginate 5 units of D mannuronate completelly acetylated [extracellular space]
   Genes: algE [PP_1284]

26. Alginate C5 mannuronate epimerase (ALGE1_for)
   Prealginate KT2440 beta 1 4 linked copolymers of beta D mannuronic acid 5 units => Beta 1 4 glycosidic 4 beta D mannuronic 1L guluronic acid  (periplasm)
   Genes: algG [PP_1283]

27. Alginate secretion  AlgE dependent (ALGSex1)
   Beta 1 4 glycosidic 4 beta D mannuronic 1L guluronic acid [periplasm] => Beta 1 4 glycosidic 4 beta D mannuronic 1L guluronic acid [extracellular space]
   Genes: algE [PP_1284]

28. Alginate C5 mannuronate epimerase (ALGE1_rev)
   Beta 1 4 glycosidic 4 beta D mannuronic 1L guluronic acid => Prealginate KT2440 beta 1 4 linked copolymers of beta D mannuronic acid 5 units  (periplasm)

29. Alginate C5 mannuronate epimerase (ALGE2_for)
   Prealginate KT2440 beta 1 4 linked copolymers of beta D mannuronic acid 5 units => Beta 1 4 glycosidic 3 beta D mannuronic 2L guluronic acid  (periplasm)
   Genes: algG [PP_1283]

30. Alginate secretion  AlgE dependent (ALGSex2)
   Beta 1 4 glycosidic 3 beta D mannuronic 2L guluronic acid [periplasm] => Beta 1 4 glycosidic 3 beta D mannuronic 2L guluronic acid [extracellular space]
   Genes: algE [PP_1284]

31. Alginate C5 mannuronate epimerase (ALGE2_rev)
   Beta 1 4 glycosidic 3 beta D mannuronic 2L guluronic acid => Prealginate KT2440 beta 1 4 linked copolymers of beta D mannuronic acid 5 units  (periplasm)

32. Alginate C5 mannuronate epimerase (ALGE3_for)
   Prealginate KT2440 beta 1 4 linked copolymers of beta D mannuronic acid 5 units => Beta 1 4 glycosidic 2 beta D mannuronic 3L guluronic acid  (periplasm)
   Genes: algG [PP_1283]

33. Alginate secretion  AlgE dependent (ALGSex3)
   Beta 1 4 glycosidic 2 beta D mannuronic 3L guluronic acid [periplasm] => Beta 1 4 glycosidic 2 beta D mannuronic 3L guluronic acid [extracellular space]
   Genes: algE [PP_1284]

34. Alginate C5 mannuronate epimerase (ALGE3_rev)
   Beta 1 4 glycosidic 2 beta D mannuronic 3L guluronic acid => Prealginate KT2440 beta 1 4 linked copolymers of beta D mannuronic acid 5 units  (periplasm)

35. Alginate C5 mannuronate epimerase (ALGE4_for)
   Prealginate KT2440 beta 1 4 linked copolymers of beta D mannuronic acid 5 units => Beta 1 4 glycosidic 1 beta D mannuronic 4L guluronic acid  (periplasm)
   Genes: algG [PP_1283]

36. Alginate secretion  AlgE dependent (ALGSex4)
   Beta 1 4 glycosidic 1 beta D mannuronic 4L guluronic acid [periplasm] => Beta 1 4 glycosidic 1 beta D mannuronic 4L guluronic acid [extracellular space]
   Genes: algE [PP_1284]

37. Alginate C5 mannuronate epimerase (ALGE4_rev)
   Beta 1 4 glycosidic 1 beta D mannuronic 4L guluronic acid => Prealginate KT2440 beta 1 4 linked copolymers of beta D mannuronic acid 5 units  (periplasm)

38. Alginate C5 mannuronate epimerase (ALGE5_for)
   Prealginate KT2440 beta 1 4 linked copolymers of beta D mannuronic acid 5 units => Prealginate KT2440 beta 1 4 linked copolymers of bL guluronic acid 5 units  (periplasm)
   Genes: algG [PP_1283]

39. Alginate secretion  AlgE dependent (ALGSex5)
   Prealginate KT2440 beta 1 4 linked copolymers of bL guluronic acid 5 units [periplasm] => Prealginate KT2440 beta 1 4 linked copolymers of bL guluronic acid 5 units [extracellular space]
   Genes: algE [PP_1284]

40. Alginate C5 mannuronate epimerase (ALGE5_rev)
   Prealginate KT2440 beta 1 4 linked copolymers of bL guluronic acid 5 units => Prealginate KT2440 beta 1 4 linked copolymers of beta D mannuronic acid 5 units  (periplasm)

41. GDP 4 dehydro 6 deoxy D mannose reductase (RMD)
   GDP-4-dehydro-6-deoxy-D-mannose + H+ + Nicotinamide adenine dinucleotide phosphate - reduced => GDP D rhamnose + Nicotinamide adenine dinucleotide phosphate  (cytosol)
   Genes: rmd [PP_1800]

Genes: algG, algL, algE, algD, alg44, alg8, algK, algX, rmd, algF, algI, algJ